bin_4_operams (gzampieri/coco_paper): Glycine and Serine Metabolism
Organism: an organism or community that the file does not name
6 reactions and 4 genes.
The model file names no subsystems; reactions are grouped by the subsystem or pathway that their identifiers have in BiGG, VMH, KEGG or MetaCyc, so a group may be only a fragment of its pathway.

1. Glycine hydroxymethyltransferase, reversible, EC 2.1.2.1
   L-Serine + 5,6,7,8-Tetrahydrofolate ⇌ Glycine + H2O + 5,10-Methylenetetrahydrofolate  (cytosol)
   Genes: bin_4_operams__12_21

2. Glycine C-acetyltransferase, EC 2.3.1.37
   Acetyl-CoA + Glycine ⇌ L-2-Amino-3-oxobutanoate + CoA  (cytosol)

3. Glycerate kinase, EC 2.7.1.31
   ATP + (R)-Glycerate → D-Glycerate 2-phosphate + ADP + H+  (cytosol)
   Genes: bin_4_operams__18_9

4. Phosphoglycerate dehydrogenase, EC 1.1.1.95
   3-Phospho-D-glycerate + NAD+ → 3-Phosphohydroxypyruvate + H+ + NADH  (cytosol)
   Genes: bin_4_operams__23_10

5. Phosphoserine transaminase, EC 2.6.1.52
   3-Phosphohydroxypyruvate + L-Glutamate → 2-Oxoglutarate + O-Phospho-L-serine  (cytosol)

6. L-serine deaminase, EC 4.3.1.19
   L-Serine → Ammonium + Pyruvate  (cytosol)
   Genes: bin_4_operams__8_7

Genes: bin_4_operams__12_21, bin_4_operams__18_9, bin_4_operams__23_10, bin_4_operams__8_7